RA7 (SystemsBioinformatics/pub-data): gluconeogenesis I
Organism: Pseudomonas putida KT2440
10 reactions and 12 genes.

reaction | equation | compartment | EC | gene rule | PMID
malate dehydrogenase (oxaloacetate-decarboxylating) (NADP+) | (S)-malate + NADP+ → CO2 + NADPH + pyruvate | system | 1.1.1.40 | PP_5085 | -
pyruvate, water dikinase;phosphoenolpyruvate synthetase | ATP + pyruvate + H2O → AMP + phosphoenolpyruvate + 2 H+ + phosphate | system | 2.7.9.2 | PP_2082 | -
enolase;phosphoglycerate enolase;phosphopyruvate hydratase | 2-phospho-D-glycerate ⇌ phosphoenolpyruvate + H2O | system | 4.2.1.11 | PP_1612 | -
triosephosphate isomerase;triose-phosphate isomerase;D-glyceraldehyde-3-phosphate aldose-ketose-isomerase;triose phosphate isomerase | D-glyceraldehyde 3-phosphate ⇌ glycerone phosphate | system | 5.3.1.1 | PP_4715 | -
2,3-bisphosphoglycerate-independent phosphoglycerate mutase;cofactor-independent phosphoglycerate mutase;2,3-bisphosphoglycerate-dependent phosphoglycerate mutase | 2-phospho-D-glycerate ⇌ 3-phospho-D-glycerate | system | 5.4.2.12 | PP_5056 | -
phosphoglycerate kinase;3-phosphoglycerate kinase | ATP + 3-phospho-D-glycerate ⇌ ADP + 3-phospho-D-glyceroyl-phosphate | system | 2.7.2.3 | PP_4963 | -
glyceraldehyde-3-phosphate dehydrogenase;glyceraldehyde 3-phosphate dehydrogenase;NAD+-dependent glyceraldehyde-3-phosphate dehydrogenase;NAD-dependent glyceraldehyde-3-phosphate dehydrogenase | D-glyceraldehyde 3-phosphate + NAD+ + phosphate ⇌ 3-phospho-D-glyceroyl-phosphate + NADH + H+ | system | 1.2.1.12 | PP_1009 or PP_2149 | -
malate dehydrogenase;malate dehydrogenase (NAD);malate dehydrogenase (NAD-linked) | (S)-malate + NAD+ ⇌ NADH + oxaloacetate + H+ | system | 1.1.1.37 | PP_0654 | -
phosphoglucose isomerase;glucose-6-phosphate isomerase;Glucose-6-phosphate isomerase;glucose 6-phosphate isomerase;phosphohexose isomerase | D-glucose-6-phosphate ⇌ beta-D-fructofuranose 6-phosphate | system | 5.3.1.9 | PP_1808 or PP_4701 | -
fructose 1,6-bisphosphatase;fructose-1,6-bisphosphatase;fructose-1,6-biphosphate phosphatase | fructose 1,6-bisphosphate + H2O → beta-D-fructofuranose 6-phosphate + phosphate | system | 3.1.3.11 | PP_5040 | -